DSM27147_S345.asm1 (Gibbons-Lab/2023_cdiff_venturelli): D-Arginine and D-ornithine metabolism
Organism: an organism or community that the file does not name
5 reactions and 8 genes.
The model file names no subsystems; reactions are grouped by the subsystem or pathway that their identifiers have in BiGG, VMH, KEGG or MetaCyc, so a group may be only a fragment of its pathway.

- Ornithine => D-Ornithine in the cytosol. ORNR, encoded by DSM27147_S345_k141_228_2 or DSM27147_S345_k141_269_266 or DSM27147_S345_k141_41_16.
- D-Ornithine => (2R,4S)-2,4-diaminopentanoate + H+ in the cytosol. O45AM, encoded by DSM27147_S345_k141_41_18 and DSM27147_S345_k141_41_19.
- (2R,4S)-2,4-diaminopentanoate + H2O + NADP+ => 2-amino-4-oxopentanoate + NADPH + Ammonium in the cytosol. DOP1, encoded by DSM27147_S345_k141_41_22.
- 2-amino-4-oxopentanoate + CoA => Acetyl-CoA + D-Alanine in the cytosol. A24T, encoded by DSM27147_S345_k141_41_20 and DSM27147_S345_k141_41_21.
- (2R,4S)-2,4-diaminopentanoate + H2O + NAD+ => 2-amino-4-oxopentanoate + NADH + Ammonium in the cytosol. DOP2, encoded by DSM27147_S345_k141_41_22.